Pathway: Microbial metabolism in diverse environments - Stenotrophomonas sp. 169 (part 2 of 2)
KEGG pathway steq01120
Organism: Stenotrophomonas sp. 169 (Prokaryotes > Bacteria > other Gammaproteobacteria > Stenotrophomonas)
The steps and any description are KEGG's general ones. This genome's genes are matched to them by orthology.
Only part of this genome's gene assignments is listed here.

Further reactions:
  L-Glutamyl-tRNA(Glu) <=> (S)-4-Amino-5-oxopentanoate. L-Glutamyl-tRNA(Glu) + NADPH + H+ <=> (S)-4-Amino-5-oxopentanoate + tRNA(Glu) + NADP+ (R04109, EC 1.2.1.70). Catalysed by glutamyl-tRNA reductase: ICJ04_14990.
  (S)-4-Amino-5-oxopentanoate <=> 5-Aminolevulinate. 5-Aminolevulinate <=> (S)-4-Amino-5-oxopentanoate (R02272, EC 5.4.3.8). Catalysed by glutamate-1-semialdehyde 2,1-aminomutase: hemL (ICJ04_04045).
  5-Aminolevulinate <=> Porphobilinogen. 2 5-Aminolevulinate <=> Porphobilinogen + 2 H2O (R00036, EC 4.2.1.24). Catalysed by porphobilinogen synthase: hemB (ICJ04_17095).
  Porphobilinogen <=> Hydroxymethylbilane. 4 Porphobilinogen + H2O <=> Hydroxymethylbilane + 4 Ammonia (R00084, EC 2.5.1.61). Catalysed by hydroxymethylbilane synthase: hemC (ICJ04_15565).
  Hydroxymethylbilane <=> Uroporphyrinogen III. Hydroxymethylbilane <=> Uroporphyrinogen III + H2O (R03165, EC 4.2.1.75). Catalysed by uroporphyrinogen-III synthase: ICJ04_00675.
  Uroporphyrinogen III <=> Precorrin 2. 2 S-Adenosyl-L-methionine + Uroporphyrinogen III <=> 2 S-Adenosyl-L-homocysteine + Precorrin 2 (R03194, EC 2.1.1.107). Catalysed by uroporphyrin-III C-methyltransferase: ICJ04_00670.
  Isocitrate <=> Glyoxylate. Isocitrate <=> Succinate + Glyoxylate (R00479, EC 4.1.3.1). Catalysed by isocitrate/methylisocitrate lyase: aceA.
  Isocitrate <=> 2-Oxoglutarate. Isocitrate + NAD+ <=> 2-Oxoglutarate + CO2 + NADH + H+ (R00709, EC 1.1.1.41). Catalysed by isocitrate dehydrogenase (NAD+): ICJ04_14520.
  3-Phospho-D-glycerate <=> 3-Phosphonooxypyruvate. 3-Phospho-D-glycerate + NAD+ <=> 3-Phosphonooxypyruvate + NADH + H+ (R01513, EC 1.1.1.95). Catalysed by D-3-phosphoglycerate dehydrogenase / 2-oxoglutarate reductase: serA (ICJ04_10320).
  D-Fructose 6-phosphate <=> D-Fructose 1,6-bisphosphate. Diphosphate + D-Fructose 6-phosphate <=> Orthophosphate + D-Fructose 1,6-bisphosphate (R00764, EC 2.7.1.90). Catalysed by ATP-dependent phosphofructokinase / diphosphate-dependent phosphofructokinase: ICJ04_03975.
  D-Ribose 5-phosphate <=> 5-Phospho-alpha-D-ribose 1-diphosphate. ATP + D-Ribose 5-phosphate <=> AMP + 5-Phospho-alpha-D-ribose 1-diphosphate (R01049, EC 2.7.6.1). Catalysed by ribose-phosphate pyrophosphokinase: ICJ04_14965.
  Hydrogen sulfide + O-Acetyl-L-serine <=> Acetate + L-Cysteine. O-Acetyl-L-serine + Hydrogen sulfide <=> L-Cysteine + Acetate (R00897, EC 2.5.1.47). Catalysed by cysteine synthase: cysK (ICJ04_04405), ICJ04_15380.
  L-Serine <=> 5,10-Methylenetetrahydromethanopterin. L-Serine + 5,6,7,8-Tetrahydromethanopterin <=> 5,10-Methylenetetrahydromethanopterin + Glycine + H2O (R09099, EC 2.1.2.1). Catalysed by glycine hydroxymethyltransferase: ICJ04_02835.
  2-Phospho-D-glycerate <=> 3-Phospho-D-glycerate (R01518, EC 5.4.2.11). Catalysed by 2,3-bisphosphoglycerate-dependent phosphoglycerate mutase: gpmA (ICJ04_05710).
  alpha-D-Glucose 6-phosphate <=> beta-D-Fructose 6-phosphate (R02740, EC 5.3.1.9). Catalysed by glucose-6-phosphate isomerase: pgi.
  Homogentisate <=> 4-Maleylacetoacetate. Homogentisate + Oxygen <=> 4-Maleylacetoacetate (R02519, EC 1.13.11.5). Catalysed by homogentisate 1,2-dioxygenase: ICJ04_16660.
  4-Maleylacetoacetate <=> 4-Fumarylacetoacetate (R03181, EC 5.2.1.2). Catalysed by maleylacetoacetate isomerase: maiA (ICJ04_02410).
  3-Fumarylpyruvate <=> Fumarate + Pyruvate. 3-Fumarylpyruvate + H2O <=> Fumarate + Pyruvate (R01085, EC 3.7.1.20). Catalysed by fumarylpyruvate hydrolase: ICJ04_04460.
  3,4-Dihydroxybenzoate <=> 3-Carboxy-cis,cis-muconate. 3,4-Dihydroxybenzoate + Oxygen <=> 3-Carboxy-cis,cis-muconate (R01631, EC 1.13.11.3). Catalysed by protocatechuate 3,4-dioxygenase, alpha subunit: pcaG (ICJ04_10930); protocatechuate 3,4-dioxygenase, beta subunit: pcaH (ICJ04_10935).
  S-(Hydroxymethyl)glutathione <=> S-Formylglutathione. S-(Hydroxymethyl)glutathione + NAD+ <=> S-Formylglutathione + NADH + H+ (R06983, EC 1.1.1.284). Catalysed by S-(hydroxymethyl)glutathione dehydrogenase / alcohol dehydrogenase: ICJ04_03635.
  S-Formylglutathione <=> Formate. S-Formylglutathione + H2O <=> Formate + Glutathione (R00527, EC 3.1.2.12). Catalysed by S-formylglutathione hydrolase: fghA (ICJ04_03640).
  D-Gluconic acid <=> 2-Keto-D-gluconic acid. D-Gluconic acid + NADP+ <=> 2-Keto-D-gluconic acid + NADPH + H+ (R01739, EC 1.1.1.215). Catalysed by glyoxylate/hydroxypyruvate/2-ketogluconate reductase: ICJ04_06630.
  2-Dehydro-3-deoxy-D-gluconate <=> (4S)-4,6-Dihydroxy-2,5-dioxohexanoate. 2-Dehydro-3-deoxy-D-gluconate + NAD+ <=> (4S)-4,6-Dihydroxy-2,5-dioxohexanoate + NADH + H+ (R01542, EC 1.1.1.127). Catalysed by 2-dehydro-3-deoxy-D-gluconate 5-dehydrogenase: kduD (ICJ04_00220).
  L-Aspartate 4-semialdehyde <=> (2S,4S)-4-Hydroxy-2,3,4,5-tetrahydrodipicolinate. L-Aspartate 4-semialdehyde + Pyruvate <=> (2S,4S)-4-Hydroxy-2,3,4,5-tetrahydrodipicolinate + H2O (R10147, EC 4.3.3.7). Catalysed by 4-hydroxy-tetrahydrodipicolinate synthase: ICJ04_11495.
  3-Hydroxypimeloyl-CoA <=> 3-Oxopimeloyl-CoA. 3-Hydroxypimeloyl-CoA + NAD+ <=> 3-Oxopimeloyl-CoA + NADH + H+ (R05305, EC 1.1.1.35). Catalysed by 3-hydroxyacyl-CoA dehydrogenase / enoyl-CoA hydratase / 3-hydroxybutyryl-CoA epimerase: ICJ04_05805; 3-hydroxyacyl-CoA dehydrogenase: ICJ04_10785.
  3-Oxopimeloyl-CoA <=> Glutaryl-CoA. 3-Oxopimeloyl-CoA + CoA <=> Glutaryl-CoA + Acetyl-CoA (R05586, EC 2.3.1.16). Catalysed by acetyl-CoA acyltransferase: ICJ04_10790.
  Xanthine <=> Urate. Xanthine + NAD+ + H2O <=> Urate + NADH + H+ (R02103, EC 1.17.1.4). Catalysed by xanthine dehydrogenase YagR molybdenum-binding subunit: ICJ04_08965; xanthine dehydrogenase YagS FAD-binding subunit: ICJ04_08970; xanthine dehydrogenase YagT iron-sulfur-binding subunit: paoA (ICJ04_08975).
  5-Hydroxyisourate <=> 5-Hydroxy-2-oxo-4-ureido-2,5-dihydro-1H-imidazole-5-carboxylate. 5-Hydroxyisourate + H2O <=> 5-Hydroxy-2-oxo-4-ureido-2,5-dihydro-1H-imidazole-5-carboxylate (R06601, EC 3.5.2.17). Catalysed by 5-hydroxyisourate hydrolase: uraH (ICJ04_05695).
  Ammonia <=> L-Glutamine. ATP + L-Glutamate + Ammonia <=> ADP + Orthophosphate + L-Glutamine (R00253, EC 6.3.1.2). Catalysed by glutamine synthetase: glnA (ICJ04_00600), ICJ04_12230.
  Acrylic acid <=> Acrylamide. Acrylic acid + Ammonia <=> Acrylamide + H2O (R05551, EC 3.5.1.4). Catalysed by amidase: ICJ04_04415, ICJ04_14700.
  3'-Phosphoadenylyl sulfate <=> Adenylyl sulfate. 3'-Phosphoadenylyl sulfate + H2O <=> Adenylyl sulfate + Orthophosphate (R00508, EC 3.1.3.7). Catalysed by 3'(2'), 5'-bisphosphate nucleotidase: cysQ (ICJ04_13285).
  O-Succinyl-L-homoserine + Hydrogen sulfide <=> L-Homocysteine + Succinate (R01288, EC 2.5.1.48). Catalysed by cystathionine gamma-synthase: ICJ04_13125.
  3-Oxoadipate <=> 3-Oxoadipyl-CoA. Succinyl-CoA + 3-Oxoadipate <=> Succinate + 3-Oxoadipyl-CoA (R02990, EC 2.8.3.6). Catalysed by 3-oxoadipate CoA-transferase, alpha subunit: ICJ04_10950; 3-oxoadipate CoA-transferase, beta subunit: ICJ04_10945.
  Thiosulfate <=> Sulfite. Thiosulfate + Cyanide ion <=> Sulfite + Thiocyanate (R01931, EC 2.8.1.1). Catalysed by thiosulfate/3-mercaptopyruvate sulfurtransferase: ICJ04_12325.
  D-Glucose 1-phosphate <=> UDP-glucose. UTP + D-Glucose 1-phosphate <=> Diphosphate + UDP-glucose (R00289, EC 2.7.7.9). Catalysed by UTP--glucose-1-phosphate uridylyltransferase: galU (ICJ04_10795).
  UDP-glucose <=> UDP-glucuronate. UDP-glucose + H2O + 2 NAD+ <=> UDP-glucuronate + 2 NADH + 2 H+ (R00286, EC 1.1.1.22). Catalysed by UDPglucose 6-dehydrogenase: ICJ04_16930.
  (R)-Lactate <=> Pyruvate. (R)-Lactate + NAD+ <=> Pyruvate + NADH + H+ (R00704, EC 1.1.1.28). Catalysed by D-lactate dehydrogenase: ICJ04_05515.
  Ethanol <=> Acetaldehyde. Ethanol + NADP+ <=> Acetaldehyde + NADPH + H+ (R00746, EC 1.1.1.2). Catalysed by alcohol dehydrogenase (NADP+): ICJ04_03610.
  Ethanol <=> Acetaldehyde. Ethanol + NAD+ <=> Acetaldehyde + NADH + H+ (R00754, EC 1.1.1.1). Catalysed by S-(hydroxymethyl)glutathione dehydrogenase / alcohol dehydrogenase: ICJ04_03635.
  D-Fructose 1-phosphate <=> Glycerone phosphate. D-Fructose 1-phosphate <=> Glycerone phosphate + D-Glyceraldehyde (R02568, EC 4.1.2.13). Catalysed by fructose-bisphosphate aldolase, class I: ICJ04_04390.
  D-Glucose 1-phosphate <=> alpha-D-Glucose. D-Glucose 1-phosphate + H2O <=> alpha-D-Glucose + Orthophosphate (R00947, EC 3.1.3.10). Catalysed by glucose-1-phosphatase: ICJ04_04035.
  alpha-D-Glucose <=> beta-D-Glucose (R01602, EC 5.1.3.3). Catalysed by aldose 1-epimerase: ICJ04_05055.
  beta-D-Glucose <=> D-Glucono-1,5-lactone. beta-D-Glucose + NAD+ <=> D-Glucono-1,5-lactone + NADH + H+ (R01520, EC 1.1.1.47). Catalysed by glucose 1-dehydrogenase: ICJ04_09080.
  beta-D-Glucose <=> D-Glucono-1,5-lactone. beta-D-Glucose + NADP+ <=> D-Glucono-1,5-lactone + NADPH + H+ (R01521, EC 1.1.1.47). Catalysed by glucose 1-dehydrogenase: ICJ04_09080.
  beta-D-Glucose <=> beta-D-Glucose 6-phosphate. ATP + beta-D-Glucose <=> ADP + beta-D-Glucose 6-phosphate (R01600, EC 2.7.1.2). Catalysed by glucokinase: ICJ04_03510, ICJ04_08715, ICJ04_11385.
  alpha-D-Glucose <=> alpha-D-Glucose 6-phosphate. ATP + alpha-D-Glucose <=> ADP + alpha-D-Glucose 6-phosphate (R01786, EC 2.7.1.2). Catalysed by glucokinase: ICJ04_03510, ICJ04_08715, ICJ04_11385.
  D-Glucose 1-phosphate <=> alpha-D-Glucose 6-phosphate (R00959, EC 5.4.2.2). Catalysed by phosphomannomutase / phosphoglucomutase: ICJ04_01550, ICJ04_02530, ICJ04_02565.
  Butanoyl-CoA <=> Crotonoyl-CoA. Butanoyl-CoA + NAD+ <=> Crotonoyl-CoA + NADH + H+ (R01171, EC 1.3.1.44). Catalysed by enoyl-[acyl-carrier protein] reductase / trans-2-enoyl-CoA reductase (NAD+): ICJ04_11010.
  Pyridoxamine <=> Pyridoxal. Pyridoxamine + H2O + Oxygen <=> Pyridoxal + Ammonia + Hydrogen peroxide (R01710, EC 1.4.3.5). Catalysed by pyridoxamine 5'-phosphate oxidase: pdxH (ICJ04_13015).
  Pyridoxine <=> Pyridoxal. Pyridoxine + Oxygen <=> Pyridoxal + Hydrogen peroxide (R01711, EC 1.4.3.5). Catalysed by pyridoxamine 5'-phosphate oxidase: pdxH.
  L-Homoserine <=> O-Phospho-L-homoserine. ATP + L-Homoserine <=> ADP + O-Phospho-L-homoserine (R01771, EC 2.7.1.39). Catalysed by homoserine kinase: ICJ04_10460.
  O-Phospho-L-homoserine <=> L-Threonine. O-Phospho-L-homoserine + H2O <=> L-Threonine + Orthophosphate (R01466, EC 4.2.3.1). Catalysed by threonine synthase: thrC (ICJ04_10455).
  L-Threonine <=> Glycine. L-Threonine <=> Glycine + Acetaldehyde (R00751, EC 4.1.2.48). Catalysed by threonine aldolase: ICJ04_05685.
  L-Homoserine <=> L-Aspartate 4-semialdehyde. L-Homoserine + NAD+ <=> L-Aspartate 4-semialdehyde + NADH + H+ (R01773, EC 1.1.1.3). Catalysed by homoserine dehydrogenase: ICJ04_13120; bifunctional aspartokinase / homoserine dehydrogenase 1: thrA.
  L-Homoserine <=> L-Aspartate 4-semialdehyde. L-Homoserine + NADP+ <=> L-Aspartate 4-semialdehyde + NADPH + H+ (R01775, EC 1.1.1.3). Catalysed by homoserine dehydrogenase: ICJ04_13120; bifunctional aspartokinase / homoserine dehydrogenase 1: thrA.
  L-Homoserine <=> O-Succinyl-L-homoserine. Succinyl-CoA + L-Homoserine <=> CoA + O-Succinyl-L-homoserine (R01777, EC 2.3.1.46). Catalysed by homoserine O-acetyltransferase/O-succinyltransferase: ICJ04_06605, ICJ04_13130.
  Pectate <=> 4-(4-Deoxy-alpha-D-gluc-4-enuronosyl)-D-galacturonate. Pectate <=> 4-(4-Deoxy-alpha-D-gluc-4-enuronosyl)-D-galacturonate + Pectate (R02361, EC 4.2.2.2). Catalysed by pectate lyase: ICJ04_05490.
  2-Dehydro-3-deoxy-L-rhamnonate <=> 2,4-Diketo-3-deoxy-L-fuconate. 2-Dehydro-3-deoxy-L-rhamnonate + NAD+ <=> 2,4-Diketo-3-deoxy-L-fuconate + NADH + H+ (R11339, EC 1.1.1.401). Catalysed by 2-dehydro-3-deoxy-L-rhamnonate dehydrogenase (NAD+): ICJ04_08505.
  N-Succinyl-LL-2,6-diaminoheptanedioate <=> LL-2,6-Diaminoheptanedioate. N-Succinyl-LL-2,6-diaminoheptanedioate + H2O <=> Succinate + LL-2,6-Diaminoheptanedioate (R02734, EC 3.5.1.18). Catalysed by succinyl-diaminopimelate desuccinylase: dapE (ICJ04_12520).
  LL-2,6-Diaminoheptanedioate <=> meso-2,6-Diaminoheptanedioate (R02735, EC 5.1.1.7). Catalysed by diaminopimelate epimerase: ICJ04_03220.
  meso-2,6-Diaminoheptanedioate <=> L-Lysine. meso-2,6-Diaminoheptanedioate <=> L-Lysine + CO2 (R00451, EC 4.1.1.20). Catalysed by bifunctional diaminopimelate decarboxylase / aspartate kinase: ICJ04_04930.
  2-Carboxy-2,5-dihydro-5-oxofuran-2-acetate <=> 3-Carboxy-cis,cis-muconate (R03307, EC 5.5.1.2). Catalysed by 3-carboxy-cis,cis-muconate cycloisomerase: ICJ04_10925.
  2-Carboxy-2,5-dihydro-5-oxofuran-2-acetate <=> 2-Oxo-2,3-dihydrofuran-5-acetate. 2-Carboxy-2,5-dihydro-5-oxofuran-2-acetate <=> 2-Oxo-2,3-dihydrofuran-5-acetate + CO2 (R03470, EC 4.1.1.44). Catalysed by 4-carboxymuconolactone decarboxylase: pcaC (ICJ04_10915).
  3-Hydroxy-3-(4-methylpent-3-en-1-yl)glutaryl-CoA <=> 7-Methyl-3-oxo-6-octenoyl-CoA. 3-Hydroxy-3-(4-methylpent-3-en-1-yl)glutaryl-CoA <=> 7-Methyl-3-oxo-6-octenoyl-CoA + Acetate (R08090, EC 4.1.3.4). Catalysed by hydroxymethylglutaryl-CoA lyase: ICJ04_10280, ICJ04_17175.
  7-Methyl-3-oxo-6-octenoyl-CoA <=> 5-Methylhex-4-enoyl-CoA + Acetyl-CoA. 7-Methyl-3-oxo-6-octenoyl-CoA + CoA <=> 5-Methylhex-4-enoyl-CoA + Acetyl-CoA (R08091, EC 2.3.1.16). Catalysed by acetyl-CoA acyltransferase: ICJ04_10790.
  (2E)-5-Methylhexa-2,4-dienoyl-CoA <=> 3-Hydroxy-5-methylhex-4-enoyl-CoA. (2E)-5-Methylhexa-2,4-dienoyl-CoA + H2O <=> 3-Hydroxy-5-methylhex-4-enoyl-CoA (R08093, EC 4.2.1.17). Catalysed by 3-hydroxyacyl-CoA dehydrogenase / enoyl-CoA hydratase / 3-hydroxybutyryl-CoA epimerase: ICJ04_05805.
  3-Hydroxy-5-methylhex-4-enoyl-CoA <=> 5-Methyl-3-oxo-4-hexenoyl-CoA. 3-Hydroxy-5-methylhex-4-enoyl-CoA + NAD+ <=> 5-Methyl-3-oxo-4-hexenoyl-CoA + NADH + H+ (R08094, EC 1.1.1.35). Catalysed by 3-hydroxyacyl-CoA dehydrogenase / enoyl-CoA hydratase / 3-hydroxybutyryl-CoA epimerase: ICJ04_05805.
  5-Methyl-3-oxo-4-hexenoyl-CoA <=> 3-Methylcrotonyl-CoA. 5-Methyl-3-oxo-4-hexenoyl-CoA + CoA <=> 3-Methylcrotonyl-CoA + Acetyl-CoA (R08095, EC 2.3.1.16). Catalysed by acetyl-CoA acyltransferase: ICJ04_10790.
  Chloranil <=> Tetrachlorohydroquinone. Tetrachlorohydroquinone + NAD+ <=> Chloranil + NADH + H+ (R11585, EC 1.1.1.404). Catalysed by tetrachlorobenzoquinone reductase: ICJ04_16820.
  O-Phospho-L-serine <=> 3-Phosphonooxypyruvate. O-Phospho-L-serine + 2-Oxoglutarate <=> 3-Phosphonooxypyruvate + L-Glutamate (R04173, EC 2.6.1.52). Catalysed by phosphoserine aminotransferase: serC (ICJ04_07915).
  2,3,4,5-Tetrahydrodipicolinate <=> (2S,4S)-4-Hydroxy-2,3,4,5-tetrahydrodipicolinate. 2,3,4,5-Tetrahydrodipicolinate + NAD+ + H2O <=> (2S,4S)-4-Hydroxy-2,3,4,5-tetrahydrodipicolinate + NADH + H+ (R04198, EC 1.17.1.8). Catalysed by 4-hydroxy-tetrahydrodipicolinate reductase: ICJ04_10250.
  2,3,4,5-Tetrahydrodipicolinate <=> (2S,4S)-4-Hydroxy-2,3,4,5-tetrahydrodipicolinate. 2,3,4,5-Tetrahydrodipicolinate + NADP+ + H2O <=> (2S,4S)-4-Hydroxy-2,3,4,5-tetrahydrodipicolinate + NADPH + H+ (R04199, EC 1.17.1.8). Catalysed by 4-hydroxy-tetrahydrodipicolinate reductase: ICJ04_10250.
  Protoanemonin <=> cis-Acetylacrylate. Protoanemonin + H2O <=> cis-Acetylacrylate (R05510, EC 3.1.1.45). Catalysed by carboxymethylenebutenolidase: ICJ04_06425, ICJ04_13435.
  2,3,4,5-Tetrahydrodipicolinate <=> N-Succinyl-2-L-amino-6-oxoheptanedioate. Succinyl-CoA + 2,3,4,5-Tetrahydrodipicolinate + H2O <=> CoA + N-Succinyl-2-L-amino-6-oxoheptanedioate (R04365, EC 2.3.1.117). Catalysed by 2,3,4,5-tetrahydropyridine-2,6-dicarboxylate N-succinyltransferase: dapD (ICJ04_12530).
  N-Succinyl-LL-2,6-diaminoheptanedioate <=> N-Succinyl-2-L-amino-6-oxoheptanedioate. N-Succinyl-LL-2,6-diaminoheptanedioate + 2-Oxoglutarate <=> N-Succinyl-2-L-amino-6-oxoheptanedioate + L-Glutamate (R04475, EC 2.6.1.17). Catalysed by acetylornithine/N-succinyldiaminopimelate aminotransferase: ICJ04_04030.
  cis-4-Carboxymethylenebut-2-en-4-olide <=> 2-Maleylacetate. cis-4-Carboxymethylenebut-2-en-4-olide + H2O <=> 2-Maleylacetate (R03893, EC 3.1.1.45). Catalysed by carboxymethylenebutenolidase: ICJ04_06425, ICJ04_13435.
  Chloroacetic acid <=> Glycolate. Chloroacetic acid + H2O <=> Glycolate + Hydrochloric acid (R05287, EC 3.8.1.2). Catalysed by 2-haloacid dehalogenase: ICJ04_08935.
  trans-3-Chloro-2-propene-1-ol <=> trans-3-Chloroallyl aldehyde. trans-3-Chloro-2-propene-1-ol + NAD+ <=> trans-3-Chloroallyl aldehyde + NADH + H+ (R05233, EC 1.1.1.1). Catalysed by S-(hydroxymethyl)glutathione dehydrogenase / alcohol dehydrogenase: ICJ04_03635.
  cis-3-Chloro-2-propene-1-ol <=> cis-3-Chloroallyl aldehyde. cis-3-Chloro-2-propene-1-ol + NAD+ <=> cis-3-Chloroallyl aldehyde + NADH + H+ (R05234, EC 1.1.1.1). Catalysed by S-(hydroxymethyl)glutathione dehydrogenase / alcohol dehydrogenase: ICJ04_03635.
  Benzoylacetyl-CoA <=> Benzoyl-CoA. Benzoylacetyl-CoA + CoA <=> Benzoyl-CoA + Acetyl-CoA (R05506, EC 2.3.1.16). Catalysed by acetyl-CoA acyltransferase: ICJ04_10790.
  cis-2-Chloro-4-carboxymethylenebut-2-en-1,4-olide <=> 2-Chloromaleylacetate. cis-2-Chloro-4-carboxymethylenebut-2-en-1,4-olide + H2O <=> 2-Chloromaleylacetate (R05511, EC 3.1.1.45). Catalysed by carboxymethylenebutenolidase: ICJ04_06425, ICJ04_13435.
  trans-4-Carboxymethylenebut-2-en-4-olide <=> 2-Maleylacetate. trans-4-Carboxymethylenebut-2-en-4-olide + H2O <=> 2-Maleylacetate (R06838, EC 3.1.1.45). Catalysed by carboxymethylenebutenolidase: ICJ04_06425, ICJ04_13435.
  2,5-Dichloro-carboxymethylenebut-2-en-4-olide <=> 2,5-Dichloro-4-oxohex-2-enedioate. 2,5-Dichloro-carboxymethylenebut-2-en-4-olide + H2O <=> 2,5-Dichloro-4-oxohex-2-enedioate (R06835, EC 3.1.1.45). Catalysed by carboxymethylenebutenolidase: ICJ04_06425, ICJ04_13435.
  1-Hydroxymethylnaphthalene <=> 1-Naphthaldehyde. 1-Hydroxymethylnaphthalene + NAD+ <=> 1-Naphthaldehyde + NADH + H+ (R06917, EC 1.1.1.1). Catalysed by S-(hydroxymethyl)glutathione dehydrogenase / alcohol dehydrogenase: ICJ04_03635.
  (2-Naphthyl)methanol <=> 2-Naphthaldehyde. (2-Naphthyl)methanol + NAD+ <=> 2-Naphthaldehyde + NADH + H+ (R06927, EC 1.1.1.1). Catalysed by S-(hydroxymethyl)glutathione dehydrogenase / alcohol dehydrogenase: ICJ04_03635.
  2-Phenylacetamide <=> Phenylacetic acid. 2-Phenylacetamide + H2O <=> Phenylacetic acid + Ammonia (R02540, EC 3.5.1.4). Catalysed by amidase: ICJ04_04415, ICJ04_14700.
  Benzamide <=> Benzoate. Benzamide + H2O <=> Benzoate + Ammonia (R05590, EC 3.5.1.4). Catalysed by amidase: ICJ04_04415, ICJ04_14700.
  5-Fluoromuconolactone <=> 2-Maleylacetate. 5-Fluoromuconolactone + H2O <=> 2-Maleylacetate + Hydrofluoric acid (R08120, EC 3.1.1.45). Catalysed by carboxymethylenebutenolidase: ICJ04_06425, ICJ04_13435.
  4-Fluoromuconolactone <=> 2-Maleylacetate. 4-Fluoromuconolactone + H2O <=> 2-Maleylacetate + Hydrofluoric acid (R08121, EC 3.1.1.45). Catalysed by carboxymethylenebutenolidase: ICJ04_06425, ICJ04_13435.
  L-Fucose <=> L-Fucono-1,5-lactone. L-Fucose + NAD+ <=> L-Fucono-1,5-lactone + NADH + H+ (R08926, EC 1.1.1.122). Catalysed by D-threo-aldose 1-dehydrogenase: ICJ04_07775.
  2,3,5-Trichlorodienelactone <=> 2,3,5-Trichloromaleylacetate. 2,3,5-Trichlorodienelactone + H2O <=> 2,3,5-Trichloromaleylacetate (R09136, EC 3.1.1.45). Catalysed by carboxymethylenebutenolidase: ICJ04_06425, ICJ04_13435.
  3-Chloro-2-methyldienelactone <=> 3-Chloro-2-methylmaleylacetate. 3-Chloro-2-methyldienelactone + H2O <=> 3-Chloro-2-methylmaleylacetate (R09220, EC 3.1.1.45). Catalysed by carboxymethylenebutenolidase: ICJ04_06425, ICJ04_13435.
  2-Chloro-5-methyl-cis-dienelactone <=> 2-Chloro-5-methylmaleylacetate. 2-Chloro-5-methyl-cis-dienelactone + H2O <=> 2-Chloro-5-methylmaleylacetate (R09222, EC 3.1.1.45). Catalysed by carboxymethylenebutenolidase: ICJ04_06425, ICJ04_13435.
  3,24-Dioxocholest-4-en-26-oyl-CoA <=> 3-Oxochol-4-en-24-oyl-CoA. 3,24-Dioxocholest-4-en-26-oyl-CoA + CoA <=> 3-Oxochol-4-en-24-oyl-CoA + Propanoyl-CoA (R13467, EC 2.3.1.16). Catalysed by acetyl-CoA acyltransferase: ICJ04_10790.
  3,22-Dioxochol-4-en-24-oyl-CoA <=> 3-Oxopregnene-20-carboxyl-CoA. 3,22-Dioxochol-4-en-24-oyl-CoA + CoA <=> 3-Oxopregnene-20-carboxyl-CoA + Acetyl-CoA (R13471, EC 2.3.1.16). Catalysed by acetyl-CoA acyltransferase: ICJ04_10790.
  3-[(3aS,4S,5R,7aS)-5-Hydroxy-7a-methyl-1-oxooctahydro-1H-inden-4-yl]-3-oxopropanoyl-CoA <=> (3aS,4S,5R,7aS)-5-Hydroxy-7a-methyl-1-oxooctahydro-1H-indene-4-carboxyl-CoA + Acetyl-CoA. 3-[(3aS,4S,5R,7aS)-5-Hydroxy-7a-methyl-1-oxooctahydro-1H-inden-4-yl]-3-oxopropanoyl-CoA + CoA <=> (3aS,4S,5R,7aS)-5-Hydroxy-7a-methyl-1-oxooctahydro-1H-indene-4-carboxyl-CoA + Acetyl-CoA (R13479, EC 2.3.1.16). Catalysed by acetyl-CoA acyltransferase: ICJ04_10790.
  9-Carboxy-6-methyl-3,7-dioxononanoyl-CoA <=> 7-Carboxy-4-methyl-5-oxoheptanoyl-CoA. 9-Carboxy-6-methyl-3,7-dioxononanoyl-CoA + CoA <=> 7-Carboxy-4-methyl-5-oxoheptanoyl-CoA + Acetyl-CoA (R13483, EC 2.3.1.16). Catalysed by acetyl-CoA acyltransferase: ICJ04_10790.

Other genes on the map:
  kduI (ICJ04_00215): 5-dehydro-4-deoxy-D-glucuronate isomerase [K01815; EC 5.3.1.17]

Modules complete in this genome:
  Pentose phosphate pathway (Pentose phosphate cycle) (M00004)
  Pentose phosphate pathway, oxidative phase, glucose-6P => ribulose-5P (M00006)
  Pentose phosphate pathway, non-oxidative phase, fructose-6P => ribose-5P (M00007)
  Entner-Doudoroff pathway, glucose-6P => glyceraldehyde-3P + pyruvate (M00008)
  CAM (Crassulacean acid metabolism), dark (M00168)
  Methylcitrate cycle (M00982)
